One subsystem of Andersen2009 - Genome-scale metabolic network of Aspergillus niger (iMA871) (ankueken/network_reduction_by_balanced_complexes), a genome-scale metabolic model of an organism or community that the file does not name: 349 reactions.
The model file names no subsystems; reactions are grouped by the subsystem or pathway that their identifiers have in BiGG, VMH, KEGG or MetaCyc, so a group may be only a fragment of its pathway.

- FAD [mitochondria] + Glycerol 3-phosphate [cytoplasm] => FADH2 [mitochondria] + Glycerone phosphate [cytoplasm]. Glycerol 3-phosphate dehydrogenase (FAD dependent) (FAD-dependent sn-glycerol-3-phosphate dehydrogenase), no gene assigned.
- H2O [cytoplasm] + Pyrophosphate [mitochondria] => 2 Orthophosphate [mitochondria]. Inorganic diphosphatase, no gene assigned.
- NADH [cytoplasm] + Ubiquinone [mitochondria] => NAD(+) [cytoplasm] + Ubiquinol [mitochondria]. NADH-ubiquinone oxidoreductase (nad5, nuo51, nd4L), no gene assigned.
- NADPH [cytoplasm] + Ubiquinone [mitochondria] => NADP(+) [cytoplasm] + Ubiquinol [mitochondria]. NADPH dehydrogenase (quinone) (NADPH oxidase), no gene assigned.
- (S)-Dihydroorotate [cytoplasm] + Ubiquinone [mitochondria] => Orotate [cytoplasm] + Ubiquinol [mitochondria]. Dihydroorotate dehydrogenase, no gene assigned.
- Dodecanoyl-carnitine [cytoplasm] + Carnitine [mitochondria] => Dodecanoyl-carnitine [mitochondria] + Carnitine [cytoplasm]. Carnitine transport reaction, no gene assigned.
- Tetradecanoyl-carnitine [cytoplasm] + Carnitine [mitochondria] => Tetradecanoyl-carnitine [mitochondria] + Carnitine [cytoplasm]. Carnitine transport reaction, no gene assigned.
- Pentadecanoyl-carnitine [cytoplasm] + Carnitine [mitochondria] => Pentadecanoyl-carnitine [mitochondria] + Carnitine [cytoplasm]. Carnitine transport reaction, no gene assigned.
- Hexadecanoyl-carnitine [cytoplasm] + Carnitine [mitochondria] => Hexadecanoyl-carnitine [mitochondria] + Carnitine [cytoplasm]. Carnitine transport reaction, no gene assigned.
- Heptadecanoyl-carnitine [cytoplasm] + Carnitine [mitochondria] => Heptadecanoyl-carnitine [mitochondria] + Carnitine [cytoplasm]. Carnitine transport reaction, no gene assigned.
- Octadecanoyl-carnitine [cytoplasm] + Carnitine [mitochondria] => Octadecanoyl-carnitine [mitochondria] + Carnitine [cytoplasm]. Carnitine transport reaction, no gene assigned.
- Nonadecanoyl-carnitine [cytoplasm] + Carnitine [mitochondria] => Nonadecanoyl-carnitine [mitochondria] + Carnitine [cytoplasm]. Carnitine transport reaction, no gene assigned.
- Eicosanoyl-carnitine [cytoplasm] + Carnitine [mitochondria] => Eicosanoyl-carnitine [mitochondria] + Carnitine [cytoplasm]. Carnitine transport reaction, no gene assigned.
- CO2 [extracellular] => CO2 [cytoplasm]. 1026_f, no gene assigned.
- H2O [extracellular] => H2O [cytoplasm]. 1027_f, no gene assigned.
- Oxygen [extracellular] => Oxygen [cytoplasm]. 1028, no gene assigned.
- Hydrogen peroxide [extracellular] => Hydrogen peroxide [cytoplasm]. 1029_f, no gene assigned.
- H2O [cytoplasm] => H2O [mitochondria]. 1036_f, no gene assigned.
- Oxygen [cytoplasm] => Oxygen [mitochondria]. 1037_f, no gene assigned.
- CO2 [cytoplasm] => CO2 [mitochondria]. 1038_f, no gene assigned.
- NH3 [cytoplasm] => NH3 [mitochondria]. 1039_f, no gene assigned.
- ATP [extracellular] => ATP [cytoplasm]. ATP permease, no gene assigned.
- AMP [extracellular] => AMP [cytoplasm]. AMP permease, no gene assigned.
- Orthophosphate [extracellular] => Orthophosphate [cytoplasm]. 1099_f, no gene assigned.
- NH3 [extracellular] => NH3 [cytoplasm]. 1100_f, no gene assigned.
- Sulfite [extracellular] => Sulfite [cytoplasm]. 1102, no gene assigned.
- Lactose [extracellular] => Lactose [cytoplasm]. 1110, no gene assigned.
- Maltose [extracellular] => Maltose [cytoplasm]. 1111, no gene assigned.
- D-Galactose [extracellular] => D-Galactose [cytoplasm]. 1112, no gene assigned.
- alpha-D-Glucose [extracellular] => alpha-D-Glucose [cytoplasm]. 1113, no gene assigned.
- beta-D-Glucose [extracellular] => beta-D-Glucose [cytoplasm]. 1115, no gene assigned.
- D-Fructose [extracellular] => D-Fructose [cytoplasm]. 1116, no gene assigned.
- D-Mannose [extracellular] => D-Mannose [cytoplasm]. 1117, no gene assigned.
- D-Arabinose [extracellular] => D-Arabinose [cytoplasm]. 1121, no gene assigned.
- L-Arabinose [extracellular] => L-Arabinose [cytoplasm]. 1122, no gene assigned.
- D-Ribose [extracellular] => D-Ribose [cytoplasm]. 1123, no gene assigned.
- D-Ribulose [extracellular] => D-Ribulose [cytoplasm]. 1124, no gene assigned.
- D-Xylose [extracellular] => D-Xylose [cytoplasm]. 1125, no gene assigned.
- D-Xylulose [extracellular] => D-Xylulose [cytoplasm]. 1126, no gene assigned.
- L-Xylulose [extracellular] => L-Xylulose [cytoplasm]. 1127, no gene assigned.
- D-Erythrose [extracellular] => D-Erythrose [cytoplasm]. 1128, no gene assigned.
- L-Erythrulose [extracellular] => L-Erythrulose [cytoplasm]. 1129, no gene assigned.
- D-Galacturonate [extracellular] => D-Galacturonate [cytoplasm]. 1150, no gene assigned.
- Glycine [extracellular] => Glycine [cytoplasm]. 1159, no gene assigned.
- L-Alanine [extracellular] => L-Alanine [cytoplasm]. 1160, no gene assigned.
- L-Arginine [extracellular] => L-Arginine [cytoplasm]. 1162, no gene assigned.
- L-Arginine [cytoplasm] => L-Arginine [mitochondria]. 1204_b, no gene assigned.
- L-Arginine [mitochondria] => L-Arginine [cytoplasm]. 1204_f, no gene assigned.
- L-Asparagine [extracellular] => L-Asparagine [cytoplasm]. 1163, no gene assigned.
- L-Aspartate [extracellular] => L-Aspartate [cytoplasm]. 1164, no gene assigned.
- L-Aspartate [cytoplasm] => L-Aspartate [mitochondria]. 1205_b, no gene assigned.
- L-Aspartate [mitochondria] => L-Aspartate [cytoplasm]. 1205_f, no gene assigned.
- L-Aspartate [cytoplasm] + L-Glutamate [mitochondria] => L-Aspartate [mitochondria] + L-Glutamate [cytoplasm]. 1212_b, no gene assigned.
- L-Aspartate [mitochondria] + L-Glutamate [cytoplasm] => L-Aspartate [cytoplasm] + L-Glutamate [mitochondria]. 1212_f, no gene assigned.
- L-Cysteine [extracellular] => L-Cysteine [cytoplasm]. 1165, no gene assigned.
- L-Glutamate [extracellular] => L-Glutamate [cytoplasm]. 1166, no gene assigned.
- L-Glutamine [extracellular] => L-Glutamine [cytoplasm]. 1167, no gene assigned.
- L-Histidine [extracellular] => L-Histidine [cytoplasm]. 1168, no gene assigned.
- L-Isoleucine [extracellular] => L-Isoleucine [cytoplasm]. 1169, no gene assigned.
- L-Isoleucine [cytoplasm] => L-Isoleucine [mitochondria]. 1207_b, no gene assigned.
- L-Isoleucine [mitochondria] => L-Isoleucine [cytoplasm]. 1207_f, no gene assigned.
- L-Leucine [extracellular] => L-Leucine [cytoplasm]. 1170, no gene assigned.
- L-Leucine [cytoplasm] => L-Leucine [mitochondria]. 1206_b, no gene assigned.
- L-Leucine [mitochondria] => L-Leucine [cytoplasm]. 1206_f, no gene assigned.
- L-Lysine [extracellular] => L-Lysine [cytoplasm]. 1171, no gene assigned.
- L-Lysine [cytoplasm] => L-Lysine [mitochondria]. 1210_b, no gene assigned.
- L-Lysine [mitochondria] => L-Lysine [cytoplasm]. 1210_f, no gene assigned.
- L-Methionine [extracellular] => L-Methionine [cytoplasm]. 1172, no gene assigned.
- L-Phenylalanine [extracellular] => L-Phenylalanine [cytoplasm]. 1173, no gene assigned.
- L-Proline [extracellular] => L-Proline [cytoplasm]. 1174, no gene assigned.
- L-Serine [extracellular] => L-Serine [cytoplasm]. 1175, no gene assigned.
- L-Threonine [extracellular] => L-Threonine [cytoplasm]. 1176, no gene assigned.
- L-Threonine [cytoplasm] => L-Threonine [mitochondria]. 1203_b, no gene assigned.
- L-Threonine [mitochondria] => L-Threonine [cytoplasm]. 1203_f, no gene assigned.
- L-Tryptophan [extracellular] => L-Tryptophan [cytoplasm]. 1177, no gene assigned.
- L-Tyrosine [extracellular] => L-Tyrosine [cytoplasm]. 1178, no gene assigned.
- L-Valine [extracellular] => L-Valine [cytoplasm]. 1179, no gene assigned.
- L-Valine [cytoplasm] => L-Valine [mitochondria]. 1209_b, no gene assigned.
- L-Valine [mitochondria] => L-Valine [cytoplasm]. 1209_f, no gene assigned.
- Propionaldehyde [extracellular] => Propionaldehyde [cytoplasm]. 1182, no gene assigned.
- Orthophosphate [mitochondria] => Orthophosphate [cytoplasm]. Phosphate carrier, no gene assigned.
- CO2 [cytoplasm] => CO2 [extracellular]. 1026_b, no gene assigned.
- H2O [cytoplasm] => H2O [extracellular]. 1027_b, no gene assigned.
- Hydrogen peroxide [cytoplasm] => Hydrogen peroxide [extracellular]. 1029_b, no gene assigned.
- H2O [mitochondria] => H2O [cytoplasm]. 1036_b, no gene assigned.
- Oxygen [mitochondria] => Oxygen [cytoplasm]. 1037_b, no gene assigned.
- CO2 [mitochondria] => CO2 [cytoplasm]. 1038_b, no gene assigned.
- NH3 [mitochondria] => NH3 [cytoplasm]. 1039_b, no gene assigned.
- ATP [cytoplasm] => ATP [extracellular]. ATP permease, no gene assigned.
- AMP [cytoplasm] => AMP [extracellular]. AMP permease, no gene assigned.
- Orthophosphate [cytoplasm] => Orthophosphate [extracellular]. 1099_b, no gene assigned.
- NH3 [cytoplasm] => NH3 [extracellular]. 1100_b, no gene assigned.
- Orthophosphate [cytoplasm] => Orthophosphate [mitochondria]. Phosphate carrier, no gene assigned.
- FADH2 [mitochondria] + Fumarate [cytoplasm] => FAD [mitochondria] + Succinate [cytoplasm]. Succinate dehydrogenase, no gene assigned.
- Succinate [cytoplasm] => Succinate [mitochondria]. 1192_f, no gene assigned.
- Succinate [mitochondria] => Succinate [cytoplasm]. 1192_b, no gene assigned.
- Succinate [cytoplasm] => Succinate [extracellular]. 1148_b, no gene assigned.
- Succinate [extracellular] => Succinate [cytoplasm]. 1148_f, no gene assigned.
- 4 Proton (energy metabolism) [mitochondria] + NADH [mitochondria] + Ubiquinone [mitochondria] => 4 Proton (energy metabolism) [cytoplasm] + NAD(+) [mitochondria] + Ubiquinol [mitochondria]. Respiratory-chain NADH dehydrogenase (nad5, nuo51, nd4L), no gene assigned.
- ADP [mitochondria] + 3.88 Proton (energy metabolism) [cytoplasm] + Orthophosphate [mitochondria] => ATP [mitochondria] + H2O [mitochondria] + 3.88 Proton (energy metabolism) [mitochondria]. F1F0-ATPase complex, no gene assigned.
- 4 Proton (energy metabolism) [mitochondria] + NADH [cytoplasm] + Ubiquinone [mitochondria] => 4 Proton (energy metabolism) [cytoplasm] + NAD(+) [cytoplasm] + Ubiquinol [mitochondria]. Proton pumping Mitochondrial NADH dehydrogenase that catalyzes the oxidation of cytosolic NADH, no gene assigned.
- 2 Ferricytochrome c [mitochondria] + 4 Proton (energy metabolism) [mitochondria] + Ubiquinol [mitochondria] => 2 Ferrocytochrome c [mitochondria] + 4 Proton (energy metabolism) [cytoplasm] + Ubiquinone [mitochondria]. Ubiquinol-cytochrome c reductase, no gene assigned.
- 2 Ferrocytochrome c [mitochondria] + 4 Proton (energy metabolism) [mitochondria] + 0.5 Oxygen [mitochondria] => 2 Ferricytochrome c [mitochondria] + H2O [mitochondria] + 4 Proton (energy metabolism) [cytoplasm]. Cytochrome c oxidase subunit I (cox5), no gene assigned.
- 2 Ferricytochrome c [mitochondria] + NADPH [cytoplasm] => 2 Ferrocytochrome c [mitochondria] + NADP(+) [cytoplasm]. NADPH-ferrihemoprotein reductase (cprA), no gene assigned.
- ATP [mitochondria] + H2O [mitochondria] + 3.88 Proton (energy metabolism) [mitochondria] => ADP [mitochondria] + 3.88 Proton (energy metabolism) [cytoplasm] + Orthophosphate [mitochondria]. Mitochondrial membrane ATPase 1, no gene assigned.
- Ethanol [extracellular] => Ethanol [cytoplasm]. 1030_f, no gene assigned.
- Ethanol [cytoplasm] => Ethanol [mitochondria]. 1040_f, no gene assigned.
- Ethanol [mitochondria] => Ethanol [cytoplasm]. 1040_b, no gene assigned.
- Ethanol [cytoplasm] => Ethanol [extracellular]. 1030_b, no gene assigned.
- Methanol [extracellular] => Methanol [cytoplasm]. 1031_f, no gene assigned.
- Methanol [cytoplasm] => Methanol [extracellular]. 1031_b, no gene assigned.
- Acetate [extracellular] => Acetate [cytoplasm]. 1032_f, no gene assigned.
- Acetate [cytoplasm] => Acetate [mitochondria]. 1042_f, no gene assigned.
- Acetate [mitochondria] => Acetate [cytoplasm]. 1042_b, no gene assigned.
- Acetate [cytoplasm] => Acetate [extracellular]. 1032_b, no gene assigned.
- Formate [extracellular] => Formate [cytoplasm]. 1033_f, no gene assigned.
- Formate [cytoplasm] => Formate [mitochondria]. 1195_f, no gene assigned.
- Formate [mitochondria] => Formate [cytoplasm]. 1195_b, no gene assigned.
- Formate [cytoplasm] => Formate [extracellular]. 1033_b, no gene assigned.
- D-Lactate [extracellular] => D-Lactate [cytoplasm]. 1034_f, no gene assigned.
- D-Lactate [cytoplasm] => D-Lactate [extracellular]. 1034_b, no gene assigned.
- L-Lactate [extracellular] => L-Lactate [cytoplasm]. 1035_f, no gene assigned.
- L-Lactate [cytoplasm] => L-Lactate [extracellular]. 1035_b, no gene assigned.
- Acetaldehyde [cytoplasm] => Acetaldehyde [mitochondria]. 1041_f, no gene assigned.
- Acetaldehyde [mitochondria] => Acetaldehyde [cytoplasm]. 1041_b, no gene assigned.
- Acetaldehyde [cytoplasm] => Acetaldehyde [extracellular]. 1183_b, no gene assigned.
- Acetaldehyde [extracellular] => Acetaldehyde [cytoplasm]. 1183_f, no gene assigned.
- Butanoate [extracellular] => Butanoate [cytoplasm]. 1043_f, no gene assigned.
- Butanoate [cytoplasm] => Butanoate [extracellular]. 1043_b, no gene assigned.
- Hexanoate [extracellular] => Hexanoate [cytoplasm]. 1044_f, no gene assigned.
- Hexanoate [cytoplasm] => Hexanoate [extracellular]. 1044_b, no gene assigned.
- Octanoate [extracellular] => Octanoate [cytoplasm]. 1045_f, no gene assigned.
- Octanoate [cytoplasm] => Octanoate [extracellular]. 1045_b, no gene assigned.
- Decanoate [extracellular] => Decanoate [cytoplasm]. 1046_f, no gene assigned.
- Decanoate [cytoplasm] => Decanoate [extracellular]. 1046_b, no gene assigned.
- Dodecanoate [extracellular] => Dodecanoate [cytoplasm]. 1047_f, no gene assigned.
- Dodecanoate [cytoplasm] => Dodecanoate [extracellular]. 1047_b, no gene assigned.
- Tetradecanoate [extracellular] => Tetradecanoate [cytoplasm]. 1048_f, no gene assigned.
- Tetradecanoate [cytoplasm] => Tetradecanoate [extracellular]. 1048_b, no gene assigned.
- Tetradecenoate [extracellular] => Tetradecenoate [cytoplasm]. 1049_f, no gene assigned.
- Tetradecenoate [cytoplasm] => Tetradecenoate [extracellular]. 1049_b, no gene assigned.
- Pentadecanoate [extracellular] => Pentadecanoate [cytoplasm]. 1050_f, no gene assigned.
- Pentadecanoate [cytoplasm] => Pentadecanoate [extracellular]. 1050_b, no gene assigned.
- Hexadecanoate [extracellular] => Hexadecanoate [cytoplasm]. 1051_f, no gene assigned.
- Hexadecanoate [cytoplasm] => Hexadecanoate [extracellular]. 1051_b, no gene assigned.
- Hexadecenoate [extracellular] => Hexadecenoate [cytoplasm]. 1052_f, no gene assigned.
- Hexadecenoate [cytoplasm] => Hexadecenoate [extracellular]. 1052_b, no gene assigned.
- Hexadecadienoate [extracellular] => Hexadecadienoate [cytoplasm]. 1053_f, no gene assigned.
- Hexadecadienoate [cytoplasm] => Hexadecadienoate [extracellular]. 1053_b, no gene assigned.
- Heptadecanoate [extracellular] => Heptadecanoate [cytoplasm]. 1054_f, no gene assigned.
- Heptadecanoate [cytoplasm] => Heptadecanoate [extracellular]. 1054_b, no gene assigned.
- Heptadecenoate [extracellular] => Heptadecenoate [cytoplasm]. 1055_f, no gene assigned.
- Heptadecenoate [cytoplasm] => Heptadecenoate [extracellular]. 1055_b, no gene assigned.
- Octadecanoate [extracellular] => Octadecanoate [cytoplasm]. 1056_f, no gene assigned.
- Octadecanoate [cytoplasm] => Octadecanoate [extracellular]. 1056_b, no gene assigned.
- Octadecenoate [extracellular] => Octadecenoate [cytoplasm]. 1057_f, no gene assigned.
- Octadecenoate [cytoplasm] => Octadecenoate [extracellular]. 1057_b, no gene assigned.
- Octadecadienoate [extracellular] => Octadecadienoate [cytoplasm]. 1058_f, no gene assigned.
- Octadecadienoate [cytoplasm] => Octadecadienoate [extracellular]. 1058_b, no gene assigned.
- Octadecatrienoate [extracellular] => Octadecatrienoate [cytoplasm]. 1059_f, no gene assigned.
- Octadecatrienoate [cytoplasm] => Octadecatrienoate [extracellular]. 1059_b, no gene assigned.
- Nonadecanoate [extracellular] => Nonadecanoate [cytoplasm]. 1060_f, no gene assigned.
- Nonadecanoate [cytoplasm] => Nonadecanoate [extracellular]. 1060_b, no gene assigned.
- Nonadecenoate [extracellular] => Nonadecenoate [cytoplasm]. 1061_f, no gene assigned.
- Nonadecenoate [cytoplasm] => Nonadecenoate [extracellular]. 1061_b, no gene assigned.
- Nonadecadienoate [extracellular] => Nonadecadienoate [cytoplasm]. 1062_f, no gene assigned.
- Nonadecadienoate [cytoplasm] => Nonadecadienoate [extracellular]. 1062_b, no gene assigned.
- Eicosanoate [extracellular] => Eicosanoate [cytoplasm]. 1063_f, no gene assigned.
- Eicosanoate [cytoplasm] => Eicosanoate [extracellular]. 1063_b, no gene assigned.
- Allantoin [extracellular] => Allantoin [cytoplasm]. Allantoin permease, no gene assigned.
- Allantoin [cytoplasm] => Allantoin [extracellular]. Allantoin permease, no gene assigned.
- Hypoxanthine [extracellular] => Hypoxanthine [cytoplasm]. Hypoxanthine permease, no gene assigned.
- Hypoxanthine [cytoplasm] => Hypoxanthine [extracellular]. Hypoxanthine permease, no gene assigned.
- Uracil [extracellular] => Uracil [cytoplasm]. Uracil permease, no gene assigned.
- Uracil [cytoplasm] => Uracil [extracellular]. Uracil permease, no gene assigned.
- Uridine [extracellular] => Uridine [cytoplasm]. Uridine permease, no gene assigned.
- Uridine [cytoplasm] => Uridine [extracellular]. Uridine permease, no gene assigned.
- Adenine [extracellular] => Adenine [cytoplasm]. Adenine permease, no gene assigned.
- Adenine [cytoplasm] => Adenine [extracellular]. Adenine permease, no gene assigned.
- Quinolinate [extracellular] => Quinolinate [cytoplasm]. Quinolinate permease, no gene assigned.
- Quinolinate [cytoplasm] => Quinolinate [extracellular]. Quinolinate permease, no gene assigned.
- Nicotinate [extracellular] => Nicotinate [cytoplasm]. Nicotinate permease, no gene assigned.
- Nicotinate [cytoplasm] => Nicotinate [extracellular]. Nicotinate permease, no gene assigned.
- Nicotinamide [extracellular] => Nicotinamide [cytoplasm]. Nicotinamide permease, no gene assigned.
- Nicotinamide [cytoplasm] => Nicotinamide [extracellular]. Nicotinamide permease, no gene assigned.
- Xanthine [extracellular] => Xanthine [cytoplasm]. Xanthine permease, no gene assigned.
- Xanthine [cytoplasm] => Xanthine [extracellular]. Xanthine permease, no gene assigned.
- L-Kynurenine [extracellular] => L-Kynurenine [cytoplasm]. L-Kynurenine permease, no gene assigned.
- L-Kynurenine [cytoplasm] => L-Kynurenine [extracellular]. L-Kynurenine permease, no gene assigned.
- 3-cyanopyridine [extracellular] => 3-cyanopyridine [cytoplasm]. 1076_f, no gene assigned.
- 3-cyanopyridine [cytoplasm] => 3-cyanopyridine [extracellular]. 1076_b, no gene assigned.
- Anthranilate [extracellular] => Anthranilate [cytoplasm]. Anthranilate transporter, no gene assigned.
- Anthranilate [cytoplasm] => Anthranilate [extracellular]. Anthranilate transporter, no gene assigned.
- Phenylacetate [extracellular] => Phenylacetate [cytoplasm]. Phenylacetate transporter, no gene assigned.
- Phenylacetate [cytoplasm] => Phenylacetate [extracellular]. Phenylacetate transporter, no gene assigned.
- D-mandelate [extracellular] => D-mandelate [cytoplasm]. Mandelate-transporter, no gene assigned.
- D-mandelate [cytoplasm] => D-mandelate [extracellular]. Mandelate-transporter, no gene assigned.
- L-mandelate [extracellular] => L-mandelate [cytoplasm]. Mandelate-transporter, no gene assigned.
- L-mandelate [cytoplasm] => L-mandelate [extracellular]. Mandelate-transporter, no gene assigned.
- Phenylacetaldehyde [extracellular] => Phenylacetaldehyde [cytoplasm]. 1081_f, no gene assigned.
- Phenylacetaldehyde [cytoplasm] => Phenylacetaldehyde [extracellular]. 1081_b, no gene assigned.
- Benzoic acid [extracellular] => Benzoic acid [cytoplasm]. benzoate transporter, no gene assigned.
- Benzoic acid [cytoplasm] => Benzoic acid [extracellular]. benzoate transporter, no gene assigned.
- Benzonitrile [extracellular] => Benzonitrile [cytoplasm]. 1083_f, no gene assigned.
- Benzonitrile [cytoplasm] => Benzonitrile [extracellular]. 1083_b, no gene assigned.
- 3-Dehydroshikimate [extracellular] => 3-Dehydroshikimate [cytoplasm]. 1084_f, no gene assigned.
- 3-Dehydroshikimate [cytoplasm] => 3-Dehydroshikimate [extracellular]. 1084_b, no gene assigned.
- Salicylate [extracellular] => Salicylate [cytoplasm]. salicylate transporter, no gene assigned.
- Salicylate [cytoplasm] => Salicylate [extracellular]. salicylate transporter, no gene assigned.
- Phenylpyruvate [extracellular] => Phenylpyruvate [cytoplasm]. 1086_f, no gene assigned.
- Phenylpyruvate [cytoplasm] => Phenylpyruvate [extracellular]. 1086_b, no gene assigned.
- Benzoylamine [extracellular] => Benzoylamine [cytoplasm]. 1087_f, no gene assigned.
- Benzoylamine [cytoplasm] => Benzoylamine [extracellular]. 1087_b, no gene assigned.
- Resocinol [extracellular] => Resocinol [cytoplasm]. 1088_f, no gene assigned.
- Resocinol [cytoplasm] => Resocinol [extracellular]. 1088_b, no gene assigned.
- Coumarate [extracellular] => Coumarate [cytoplasm]. 1089_f, no gene assigned.
- Coumarate [cytoplasm] => Coumarate [extracellular]. 1089_b, no gene assigned.
- Dimethylterephthalate [extracellular] => Dimethylterephthalate [cytoplasm]. 1090_f, no gene assigned.
- Dimethylterephthalate [cytoplasm] => Dimethylterephthalate [extracellular]. 1090_b, no gene assigned.
- Terephthalate [extracellular] => Terephthalate [cytoplasm]. 1091_f, no gene assigned.
- Terephthalate [cytoplasm] => Terephthalate [extracellular]. 1091_b, no gene assigned.
- Protocatechuate [extracellular] => Protocatechuate [cytoplasm]. 1092_f, no gene assigned.
- Protocatechuate [cytoplasm] => Protocatechuate [extracellular]. 1092_b, no gene assigned.
- Ferulic acid [extracellular] => Ferulic acid [cytoplasm]. 1093_f, no gene assigned.
- Ferulic acid [cytoplasm] => Ferulic acid [extracellular]. 1093_b, no gene assigned.
- Vanillate [extracellular] => Vanillate [cytoplasm]. 1094_f, no gene assigned.
- Vanillate [cytoplasm] => Vanillate [extracellular]. 1094_b, no gene assigned.
- Indole [extracellular] => Indole [cytoplasm]. 1095_f, no gene assigned.
- Indole [cytoplasm] => Indole [extracellular]. 1095_b, no gene assigned.
- 3-hydroxybenzoate; m-hydroxybenzoate [extracellular] => 3-hydroxybenzoate; m-hydroxybenzoate [cytoplasm]. 1096_f, no gene assigned.
- 3-hydroxybenzoate; m-hydroxybenzoate [cytoplasm] => 3-hydroxybenzoate; m-hydroxybenzoate [extracellular]. 1096_b, no gene assigned.
- n-butylamine [cytoplasm] => n-butylamine [extracellular]. 1097_f, no gene assigned.
- n-butylamine [extracellular] => n-butylamine [cytoplasm]. 1097_b, no gene assigned.
- Pentylamine [cytoplasm] => Pentylamine [extracellular]. 1098_f, no gene assigned.
- Pentylamine [extracellular] => Pentylamine [cytoplasm]. 1098_b, no gene assigned.
- Nitrate [extracellular] => Nitrate [cytoplasm]. 1101_f, no gene assigned.
- Nitrate [cytoplasm] => Nitrate [extracellular]. 1101_b, no gene assigned.
- Choline sulphate [extracellular] => Choline sulphate [cytoplasm]. Choline sulphate permease, no gene assigned.
- Choline sulphate [cytoplasm] => Choline sulphate [extracellular]. Choline sulphate permease, no gene assigned.
- Sulfate [extracellular] => Sulfate [cytoplasm]. Sulphate permease, no gene assigned.
- Sulfate [cytoplasm] => Sulfate [extracellular]. Sulphate permease, no gene assigned.
- dethiobiotin [extracellular] => Dethiobiotin [cytoplasm]. 1105_f, no gene assigned.
- Dethiobiotin [cytoplasm] => dethiobiotin [extracellular]. 1105_b, no gene assigned.
- Urea [extracellular] => Urea [cytoplasm]. 1106_f, no gene assigned.
- Urea [cytoplasm] => Urea [mitochondria]. 1185_f, no gene assigned.
- Urea [mitochondria] => Urea [cytoplasm]. 1185_b, no gene assigned.
- Urea [cytoplasm] => Urea [extracellular]. 1106_b, no gene assigned.
- Glycerone (DHA/dihydroxyacetone) [extracellular] => Glycerone (DHA/dihydroxyacetone) [cytoplasm]. 1108_f, no gene assigned.
- Glycerone (DHA/dihydroxyacetone) [cytoplasm] => Glycerone (DHA/dihydroxyacetone) [extracellular]. 1108_b, no gene assigned.
- alpha,alpha-Trehalose [extracellular] => alpha,alpha-Trehalose [cytoplasm]. 1109_f, no gene assigned.
- alpha,alpha-Trehalose [cytoplasm] => alpha,alpha-Trehalose [extracellular]. 1109_b, no gene assigned.
- D-Glucose [extracellular] => D-Glucose [cytoplasm]. 1114_f, no gene assigned.
- D-Glucose [cytoplasm] => D-Glucose [extracellular]. 1114_b, no gene assigned.
- L-Iditol [extracellular] => L-Iditol [cytoplasm]. 1118_f, no gene assigned.
- L-Iditol [cytoplasm] => L-Iditol [extracellular]. 1118_b, no gene assigned.
- L-Sorbose [extracellular] => L-Sorbose [cytoplasm]. 1119_f, no gene assigned.
- L-Sorbose [cytoplasm] => L-Sorbose [extracellular]. 1119_b, no gene assigned.
- L-rhamnose [extracellular] => L-Rhamnose [cytoplasm]. 1120_f, no gene assigned.
- L-Rhamnose [cytoplasm] => L-rhamnose [extracellular]. 1120_b, no gene assigned.
- Glycerol [extracellular] => Glycerol [cytoplasm]. 1130_f, no gene assigned.
- Glycerol [cytoplasm] => Glycerol [extracellular]. 1130_b, no gene assigned.
- Erythritol [extracellular] => Erythritol [cytoplasm]. 1131_f, no gene assigned.
- Erythritol [cytoplasm] => Erythritol [extracellular]. 1131_b, no gene assigned.
- D-Arabitol [extracellular] => D-Arabitol [cytoplasm]. 1132_f, no gene assigned.
- D-Arabitol [cytoplasm] => D-Arabitol [extracellular]. 1132_b, no gene assigned.
- L-Arabitol [extracellular] => L-Arabitol [cytoplasm]. 1133_f, no gene assigned.
- L-Arabitol [cytoplasm] => L-Arabitol [extracellular]. 1133_b, no gene assigned.
- Ribitol [extracellular] => Ribitol [cytoplasm]. 1134_f, no gene assigned.
- Ribitol [cytoplasm] => Ribitol [extracellular]. 1134_b, no gene assigned.
- Xylitol [extracellular] => Xylitol [cytoplasm]. 1135_f, no gene assigned.
- Xylitol [cytoplasm] => Xylitol [extracellular]. 1135_b, no gene assigned.
- Galactitol [extracellular] => Galactitol [cytoplasm]. 1136_f, no gene assigned.
- Galactitol [cytoplasm] => Galactitol [extracellular]. 1136_b, no gene assigned.
- D-Mannitol [extracellular] => D-Mannitol [cytoplasm]. 1137_f, no gene assigned.
- D-Mannitol [cytoplasm] => D-Mannitol [extracellular]. 1137_b, no gene assigned.
- D-Sorbitol [extracellular] => D-Sorbitol [cytoplasm]. 1138_f, no gene assigned.
- D-Sorbitol [cytoplasm] => D-Sorbitol [extracellular]. 1138_b, no gene assigned.
- (S)-Malate [extracellular] => (S)-Malate [cytoplasm]. 1139_f, no gene assigned.
- Citrate [mitochondria] + (S)-Malate [cytoplasm] => Citrate [cytoplasm] + (S)-Malate [mitochondria]. 1187, no gene assigned.
- Citrate [cytoplasm] => Citrate [extracellular]. 1142_b, no gene assigned.
- Citrate [extracellular] => Citrate [cytoplasm]. 1142_f, no gene assigned.
- 2-Oxoglutarate [cytoplasm] + (S)-Malate [mitochondria] => 2-Oxoglutarate [mitochondria] + (S)-Malate [cytoplasm]. 1213_b, no gene assigned.
- 2-Oxoglutarate [mitochondria] + (S)-Malate [cytoplasm] => 2-Oxoglutarate [cytoplasm] + (S)-Malate [mitochondria]. 1213_f, no gene assigned.
- 2-Oxoglutarate [cytoplasm] => 2-Oxoglutarate [mitochondria]. 1190_f, no gene assigned.
- 2-Oxoglutarate [mitochondria] => 2-Oxoglutarate [cytoplasm]. 1190_b, no gene assigned.
- 2-Oxoglutarate [cytoplasm] => 2-Oxoglutarate [extracellular]. 1140_b, no gene assigned.
- 2-Oxoglutarate [extracellular] => 2-Oxoglutarate [cytoplasm]. 1140_f, no gene assigned.
- cis-Aconitate [mitochondria] + (S)-Malate [cytoplasm] => cis-Aconitate [cytoplasm] + (S)-Malate [mitochondria]. 1188, no gene assigned.
- cis-Aconitate [cytoplasm] => cis-Aconitate [extracellular]. 1141_b, no gene assigned.
- cis-Aconitate [extracellular] => cis-Aconitate [cytoplasm]. 1141_f, no gene assigned.
- Isocitrate [mitochondria] + (S)-Malate [cytoplasm] => Isocitrate [cytoplasm] + (S)-Malate [mitochondria]. 1189, no gene assigned.
- Isocitrate [cytoplasm] => Isocitrate [mitochondria]. 1194_f, no gene assigned.
- Isocitrate [mitochondria] => Isocitrate [cytoplasm]. 1194_b, no gene assigned.
- Isocitrate [cytoplasm] => Isocitrate [extracellular]. 1144_b, no gene assigned.
- Isocitrate [extracellular] => Isocitrate [cytoplasm]. 1144_f, no gene assigned.
- (S)-Malate [cytoplasm] => (S)-Malate [extracellular]. 1139_b, no gene assigned.
- Fumarate [extracellular] => Fumarate [cytoplasm]. 1143_f, no gene assigned.
- Fumarate [cytoplasm] => Fumarate [mitochondria]. 1193_f, no gene assigned.
- Fumarate [mitochondria] => Fumarate [cytoplasm]. 1193_b, no gene assigned.
- Fumarate [cytoplasm] => Fumarate [extracellular]. 1143_b, no gene assigned.
- Oxalate [extracellular] => Oxalate [cytoplasm]. 1145_f, no gene assigned.
- Oxalate [cytoplasm] => Oxalate [extracellular]. 1145_b, no gene assigned.
- Oxaloacetate [extracellular] => Oxaloacetate [cytoplasm]. 1146_f, no gene assigned.
- Oxaloacetate [cytoplasm] => Oxaloacetate [mitochondria]. 1191_f, no gene assigned.
- Oxaloacetate [mitochondria] => Oxaloacetate [cytoplasm]. 1191_b, no gene assigned.
- Oxaloacetate [cytoplasm] => Oxaloacetate [extracellular]. 1146_b, no gene assigned.
- Pyruvate [extracellular] => Pyruvate [cytoplasm]. 1147_f, no gene assigned.
- Pyruvate [cytoplasm] => Pyruvate [mitochondria]. 1186, no gene assigned.
- Pyruvate [cytoplasm] => Pyruvate [extracellular]. 1147_b, no gene assigned.
- D-Galactonate [extracellular] => D-Galactonate [cytoplasm]. 1149_f, no gene assigned.
- D-Galactonate [cytoplasm] => D-Galactonate [extracellular]. 1149_b, no gene assigned.
- D-Gluconate [extracellular] => D-Gluconate [cytoplasm]. 1151_f, no gene assigned.
- D-Gluconate [cytoplasm] => D-Gluconate [extracellular]. 1151_b, no gene assigned.
- D-Glucuronate [extracellular] => D-Glucuronate [cytoplasm]. 1152_f, no gene assigned.
- D-Glucuronate [cytoplasm] => D-Glucuronate [extracellular]. 1152_b, no gene assigned.
- Kojic acid [extracellular] => Kojic acid [cytoplasm]. 1153_f, no gene assigned.
- Kojic acid [cytoplasm] => Kojic acid [extracellular]. 1153_b, no gene assigned.
- Tartrate [extracellular] => Tartrate [cytoplasm]. 1154_f, no gene assigned.
- Tartrate [cytoplasm] => Tartrate [extracellular]. 1154_b, no gene assigned.
- Propionate [extracellular] => Propionate [cytoplasm]. 1155_f, no gene assigned.
- Propionate [cytoplasm] => Propionate [extracellular]. 1155_b, no gene assigned.
- Propionate [cytoplasm] => Propionate [mitochondria]. 1202_b, no gene assigned.
- Propionate [mitochondria] => Propionate [cytoplasm]. 1202_f, no gene assigned.
- Quinate [extracellular] => Quinate [cytoplasm]. 1156_f, no gene assigned.
- Quinate [cytoplasm] => Quinate [extracellular]. 1156_b, no gene assigned.
- Shikimate [extracellular] => Shikimate [cytoplasm]. 1157_f, no gene assigned.
- Shikimate [cytoplasm] => Shikimate [extracellular]. 1157_b, no gene assigned.
- 4-Aminobutanoate [extracellular] => 4-Aminobutanoate [cytoplasm]. 1158_f, no gene assigned.
- 4-Aminobutanoate [cytoplasm] => 4-Aminobutanoate [mitochondria]. 1200_f, no gene assigned.
- 4-Aminobutanoate [mitochondria] => 4-Aminobutanoate [cytoplasm]. 1200_b, no gene assigned.
- 4-Aminobutanoate [cytoplasm] => 4-Aminobutanoate [extracellular]. 1158_b, no gene assigned.
- L-Citrulline [extracellular] => L-Citrulline [cytoplasm]. 1180_f, no gene assigned.
- L-Citrulline [cytoplasm] => L-Citrulline [mitochondria]. 1211_f, no gene assigned.
- L-Citrulline [mitochondria] => L-Citrulline [cytoplasm]. 1211_b, no gene assigned.
- L-Citrulline [cytoplasm] => L-Citrulline [extracellular]. 1180_b, no gene assigned.
- L-Ornithine [extracellular] => L-Ornithine [cytoplasm]. 1181_f, no gene assigned.
- L-Ornithine [cytoplasm] => L-Ornithine [extracellular]. 1181_b, no gene assigned.
- L-Ornithine [cytoplasm] => L-Ornithine [mitochondria]. 1208_b, no gene assigned.
- L-Ornithine [mitochondria] => L-Ornithine [cytoplasm]. 1208_f, no gene assigned.
- Tetrahydrofolate [cytoplasm] => Tetrahydrofolate [mitochondria]. 1196_f, no gene assigned.
- Tetrahydrofolate [mitochondria] => Tetrahydrofolate [cytoplasm]. 1196_b, no gene assigned.
- 5,10-Methylenetetrahydrofolate [cytoplasm] => 5,10-Methylenetetrahydrofolate [mitochondria]. 1197_f, no gene assigned.
- 5,10-Methylenetetrahydrofolate [mitochondria] => 5,10-Methylenetetrahydrofolate [cytoplasm]. 1197_b, no gene assigned.
- Carbamoyl phosphate [cytoplasm] => Carbamoyl phosphate [mitochondria]. 1198_f, no gene assigned.
- Carbamoyl phosphate [mitochondria] => Carbamoyl phosphate [cytoplasm]. 1198_b, no gene assigned.
- 3-oxoadipate [cytoplasm] => 3-oxoadipate [mitochondria]. 1199_f, no gene assigned.
- 3-oxoadipate [mitochondria] => 3-oxoadipate [cytoplasm]. 1199_b, no gene assigned.
- Glyoxylate [cytoplasm] => Glyoxylate [mitochondria]. 1201_f, no gene assigned.
- Glyoxylate [mitochondria] => Glyoxylate [cytoplasm]. 1201_b, no gene assigned.

Subsystem: Transport